One subsystem of AGORA2 Escherichia coli FVEC1302, a genome-scale metabolic model of Escherichia coli FVEC1302, version 2.01: 4 reactions and 4 genes.

1. 3-oxoadipyl-CoA thiolase, EC 2.3.1.174
   CoA + 3-Oxoadipyl-CoA => Acetyl-CoA + Succinyl-CoA  (cytosol)

2. 1,2-dihydrodihydroxybenzoate dehydrogenase, EC 1.3.1.25
   cis-1,2-dihydroxycyclohexa-3,5-diene-1-carboxylate + NAD+ => Catechol + CO2 + H+ + NADH  (cytosol)
   Genes: WP_000347633.1

3. benzoylformate carboxy-lyase
   Benzoylformate + H+ <=> Benzaldehyde + CO2  (cytosol)
   Genes: ECFG_RS12260

4. 4-carboxymuconolactone decarboxylase, EC 4.1.1.44
   2-Carboxy-2,5-dihydro-5-oxofuran-2-acetate + H+ => 5-Oxo-4,5-dihydrofuran-2-acetate + CO2  (cytosol)
   Genes: WP_000843779.1 or ECFG_RS13780

Genes: WP_000347633.1, ECFG_RS12260, WP_000843779.1, ECFG_RS13780

Subsystem: Benzoate degradation